Galactose metabolism - Burkholderia plantarii PG1
KEGG pathway bgp00052
Organism: Burkholderia plantarii PG1 (Prokaryotes > Bacteria > Betaproteobacteria > Burkholderia)
The steps and any description are KEGG's general ones. This genome's genes are matched to them by orthology.
Class: Metabolism > Carbohydrate metabolism

## Galactonate degradation, De Ley-Doudoroff pathway, galactonate => glycerate-3P (module M00552, complete in this genome)
(1) D-Galactonate => 2-Dehydro-3-deoxy-D-galactonate. D-Galactonate <=> 2-Dehydro-3-deoxy-D-galactonate + H2O (R03033, EC 4.2.1.6). Catalysed by galactonate dehydratase: BGL_1c31910.
(2) 2-Dehydro-3-deoxy-D-galactonate => 2-Dehydro-3-deoxy-6-phospho-D-galactonate. ATP + 2-Dehydro-3-deoxy-D-galactonate <=> ADP + 2-Dehydro-3-deoxy-6-phospho-D-galactonate (R03387, EC 2.7.1.58). Catalysed by 2-dehydro-3-deoxygalactonokinase: dgoK (BGL_1c05020).
(3) 2-Dehydro-3-deoxy-6-phospho-D-galactonate => D-Glyceraldehyde 3-phosphate. 2-Dehydro-3-deoxy-6-phospho-D-galactonate <=> Pyruvate + D-Glyceraldehyde 3-phosphate (R01064, EC 4.1.2.21). Catalysed by 2-dehydro-3-deoxyphosphogalactonate aldolase: dgoA (BGL_1c05030).
(4) D-Glyceraldehyde 3-phosphate => 3-Phospho-D-glyceroyl phosphate. D-Glyceraldehyde 3-phosphate + Orthophosphate + NAD+ <=> 3-Phospho-D-glyceroyl phosphate + NADH + H+ (R01061, EC 1.2.1.12). Catalysed by glyceraldehyde 3-phosphate dehydrogenase (phosphorylating): gap (BGL_1c05210).
(5) 3-Phospho-D-glyceroyl phosphate => 3-Phospho-D-glycerate. ATP + 3-Phospho-D-glycerate <=> ADP + 3-Phospho-D-glyceroyl phosphate (R01512, EC 2.7.2.3). Catalysed by phosphoglycerate kinase: pgk (BGL_1c31220).

## UDP-Galf biosynthesis, UDP-Glc => UDP-Galf (module M01004, complete in this genome)
(1) UDP-glucose <=> UDP-alpha-D-galactose (R00291, EC 5.1.3.2). Catalysed by UDP-glucose 4-epimerase: galE (BGL_1c07330).
(2) UDP-alpha-D-galactose <=> UDP-alpha-D-galactofuranose (R00505, EC 5.4.99.9). Catalysed by UDP-galactopyranose mutase: rfbD (BGL_1c03470).

## Further reactions
  D-Galactose <=> alpha-D-Galactose (R10619, EC 5.1.3.3). Catalysed by aldose 1-epimerase: BGL_1c05090, BGL_1c15100, BGL_1c23610, BGL_2c01860, BGL_2c13250, BGL_2c13260.
  Galactitol => D-Tagatose. Galactitol + NAD+ <=> D-Tagatose + NADH + H+ (R02928, EC 1.1.1.16). Catalysed by galactitol 2-dehydrogenase / sorbitol dehydrogenase: BGL_1c30960.
  D-Tagatose 1,6-bisphosphate <=> Glycerone phosphate + D-Glyceraldehyde 3-phosphate (R01069, EC 4.1.2.40). Catalysed by D-tagatose-1,6-bisphosphate aldolase subunit GatZ/KbaZ: agaZ (BGL_1c30940).
  Lactose => alpha-D-Glucose + D-Galactose. Lactose + H2O <=> alpha-D-Glucose + D-Galactose (R01678, EC 3.2.1.23). Catalysed by beta-galactosidase: BGL_1c01150.
  alpha-D-Glucose <=> alpha-D-Glucose 6-phosphate. ATP + alpha-D-Glucose <=> ADP + alpha-D-Glucose 6-phosphate (R01786, EC 2.7.1.2). Catalysed by glucokinase: glk (BGL_1c08190).
  Galactan => D-Galactose. Galactan + H2O <=> D-Galactose + Galactan (R01105, EC 3.2.1.23). Catalysed by beta-galactosidase: BGL_1c01150; beta-galactosidase: BGL_1c19430.
  D-Glucose 1-phosphate <=> UDP-glucose. UTP + D-Glucose 1-phosphate <=> Diphosphate + UDP-glucose (R00289, EC 2.7.7.9). Catalysed by UTP--glucose-1-phosphate uridylyltransferase: gtaB (BGL_1c15390), galU (BGL_1c19230), galU (BGL_2c17850).
  D-Glucose 1-phosphate <=> alpha-D-Glucose 6-phosphate (R00959, EC 5.4.2.2). Catalysed by phosphomannomutase / phosphoglucomutase: manB (BGL_1c07370).

## Modules complete in this genome
  Galactonate degradation, De Ley-Doudoroff pathway, galactonate => glycerate-3P (M00552)
  UDP-Galf biosynthesis, UDP-Glc => UDP-Galf (M01004)
